iML976 (RamanLab/minRerouting): Cysteine Metabolism
Organism: Escherichia coli str. K-12 substr. MG1655
14 reactions and 24 genes.
The model file names no subsystems; reactions are grouped by the subsystem or pathway that their identifiers have in BiGG, VMH, KEGG or MetaCyc, so a group may be only a fragment of its pathway.

1. Alanyl aminopeptidase (cys-gly) (AMPTASECG), EC 3.4.11.1, 3.4.11.2, 3.4.11.23
   Cys Gly + H2O => L-Cysteine + Glycine  (cytosol)
   Genes: pepN [b0932] or pepA [b4260] or pepB [b2523] or pepD [b0237]

2. Cysteine Desulfhydrase (CYSDS), EC 4.4.1.1, 4.4.1.28, 4.4.1.8
   L-Cysteine + H2O => Hydrogen sulfide + Ammonium + Pyruvate  (cytosol)
   Genes: metC [b3008]

3. Cysteine synthase (CYSS), EC 2.5.1.47, 2.5.1.65
   O-Acetyl-L-serine + Hydrogen sulfide => Acetate + L-Cysteine + H+  (cytosol)
   Genes: cysM [b2421]

4. Cysteine transaminase (CYSTA), EC 2.6.1.1, 2.6.1.3
   2-Oxoglutarate + L-Cysteine => L-Glutamate + Mercaptopyruvate  (cytosol)
   Genes: aspC [b0928]

5. 3-mercaptopyruvate sulfurtransferase (MCPST), EC 2.8.1.2
   Hydrogen cyanide + Mercaptopyruvate => H+ + Pyruvate + Thiocyanate  (cytosol)
   Genes: sseA [b2521]

6. D-cysteine desulfhydrase (CYSDDS), EC 4.4.1.15
   D-Cysteine + H2O => Hydrogen sulfide + Ammonium + Pyruvate  (cytosol)
   Genes: dcyD [b1919]

7. L-cysteine sulfinic acid desulfurase (CYSSADS), EC 4.1.1.12, 4.4.1.1
   3-Sulfino-L-alanine + 2 H+ => L-Alanine + Sulfur dioxide  (cytosol)
   Genes: csdA [b2810] or sufS [b1680]

8. Sulfate adenyltransferase (SADT2), EC 2.7.7.4
   ATP + GTP + H2O + Sulfate => Adenosine 5'-phosphosulfate + GDP + Phosphate + Diphosphate  (cytosol)
   Genes: cysD [b2752] and cysN [b2751]

9. Adenylyl-sulfate kinase (ADSK), EC 2.7.1.25
   Adenosine 5'-phosphosulfate + ATP => ADP + H+ + 3'-Phosphoadenylyl sulfate  (cytosol)
   Genes: cysC [b2750]

10. Phosphoadenylyl-sulfate reductase (thioredoxin) (PAPSR), EC 1.8.4.8
   3'-Phosphoadenylyl sulfate + Reduced thioredoxin => 2 H+ + Adenosine 3',5'-bisphosphate + Sulfite + Oxidized thioredoxin  (cytosol)
   Genes: (trxC [b2582] and cysH [b2762]) or (trxA [b3781] and cysH [b2762])

11. 3',5'-bisphosphate nucleotidase (BPNT), EC 3.1.3.7, 3.1.3.97
   H2O + Adenosine 3',5'-bisphosphate => AMP + Phosphate  (cytosol)
   Genes: cysQ [b4214]

12. Sulfite reductase (NADPH2) (SULR), EC 1.8.1.2
   5 H+ + 3 NADPH + Sulfite => 3 H2O + Hydrogen sulfide + 3 NADP+  (cytosol)
   Genes: cysJ [b2764] and cysI [b2763]

13. Phosphoadenylyl-sulfate reductase (glutaredoxin) (PAPSR2), EC 1.8.4.8
   Glutaredoxin (reduced) + 3'-Phosphoadenylyl sulfate => Glutaredoxin (oxidized) + 2 H+ + Adenosine 3',5'-bisphosphate + Sulfite  (cytosol)
   Genes: (grxC [b3610] and cysH [b2762]) or (grxA [b0849] and cysH [b2762]) or (grxD [b1654] and cysH [b2762])

14. Serine O-acetyltransferase (SERAT), EC 2.3.1.30
   Acetyl-CoA + L-Serine <=> O-Acetyl-L-serine + CoA  (cytosol)
   Genes: cysE [b3607]

Genes: cysC, pepN, pepA, pepB, pepD, cysQ, dcyD, metC, cysM, csdA, sufS, aspC, sseA, trxC, cysH, trxA, grxC, grxA, grxD, cysD, cysN, cysE, cysJ, cysI